PHAs Metabolism in an organism or community that the file does not name
Subsystem of SRR9205990.asm1 (Gibbons-Lab/2021_microbiome_course_data), a genome-scale metabolic model of an organism or community that the file does not name. It holds 70 reactions and 3 genes.
The model file names no subsystems; reactions are grouped by the subsystem or pathway that their identifiers have in BiGG, VMH, KEGG or MetaCyc, so a group may be only a fragment of its pathway.

1. 3 Hydroxyacyl ACPCoA Transacylase
   (R)-3-Hydroxyoctanoyl-[acyl-carrier protein] + CoA <-> Acyl carrier protein + (R)-Hydroxyoctanoyl-CoA  (cytosol)

2. R hydroxy acyl CoA thioesterase  C80
   (R)-Hydroxyoctanoyl-CoA + H2O -> 3 hydroxyoctanoic acid + CoA + H+  (cytosol)

3. R 3 Hydroxyacid Acyl CoA Synthetase  C80
   3 hydroxyoctanoic acid + ATP + CoA -> (R)-Hydroxyoctanoyl-CoA + AMP + Diphosphate  (cytosol)
   Genes: k141_39_33 or k141_68_73

4. 3R  3 Hydroxyacyl CoANADP oxidoreductase, EC 1.1.1.36
   3-Oxooctanoyl-CoA + H+ + NADPH <-> (R)-Hydroxyoctanoyl-CoA + NADP+  (cytosol)
   Genes: k141_32_34

5. R 3 Hydroxyacid Acyl CoA Synthetase  C40
   ATP + (R)-3-Hydroxybutanoate + CoA -> (R)-3-Hydroxybutyryl-CoA + AMP + Diphosphate  (cytosol)
   Genes: k141_39_33 or k141_68_73

6. 3R  3 Hydroxyacyl CoANADP oxidoreductase, EC 1.1.1.36
   3-Oxodecanoyl-CoA + H+ + NADPH <-> (R)-Hydroxydecanoyl-CoA + NADP+  (cytosol)
   Genes: k141_32_34

7. R hydroxy acyl CoA thioesterase  C100
   (R)-Hydroxydecanoyl-CoA + H2O -> 3 hydroxydecanoic acid + CoA + H+  (cytosol)

8. R 3 Hydroxyacid Acyl CoA Synthetase  C100
   3 hydroxydecanoic acid + ATP + CoA -> (R)-Hydroxydecanoyl-CoA + AMP + Diphosphate  (cytosol)
   Genes: k141_39_33 or k141_68_73

9. R  Hydroxyacyl CoANADP oxidoreductase
   3-Oxododecanoyl-CoA + H+ + NADPH <-> (R)-3-Hydroxydodecanoyl-CoA + NADP+  (cytosol)
   Genes: k141_32_34

10. R hydroxy acyl CoA thioesterase  C120
   (R)-3-Hydroxydodecanoyl-CoA + H2O -> 3 Hydroxydodecanoic acid + CoA + H+  (cytosol)

11. R 3 Hydroxyacid Acyl CoA Synthetase  C120
   3 Hydroxydodecanoic acid + ATP + CoA -> (R)-3-Hydroxydodecanoyl-CoA + AMP + Diphosphate  (cytosol)
   Genes: k141_39_33 or k141_68_73

12. R  Hydroxyacyl CoANADP oxidoreductase
   3 oxo 5Z dodedecenyl CoA + H+ + NADPH <-> (R)-Hydroxydodecanoyl-5-en-CoA + NADP+  (cytosol)
   Genes: k141_32_34

13. R hydroxy acyl CoA thioesterase  C121
   (R)-Hydroxydodecanoyl-5-en-CoA + H2O -> 3 Hydroxydodecanoic 5 en acid + CoA + H+  (cytosol)

14. R 3 Hydroxyacid Acyl CoA Synthetase  C121
   3 Hydroxydodecanoic 5 en acid + ATP + CoA -> (R)-Hydroxydodecanoyl-5-en-CoA + AMP + Diphosphate  (cytosol)
   Genes: k141_39_33 or k141_68_73

15. R  Hydroxyacyl CoANADP oxidoreductase
   3 oxo 6Z dodedecenyl CoA + H+ + NADPH <-> 3 hydroxy 6Z dodedecenyl CoA + NADP+  (cytosol)
   Genes: k141_32_34

16. R hydroxy acyl CoA thioesterase  C121d6
   3 hydroxy 6Z dodedecenyl CoA + H2O -> 3 Hydroxydodecanoic 6 en acid + CoA + H+  (cytosol)

17. R 3 Hydroxyacid Acyl CoA Synthetase  C121d6
   3 Hydroxydodecanoic 6 en acid + ATP + CoA -> 3 hydroxy 6Z dodedecenyl CoA + AMP + Diphosphate  (cytosol)
   Genes: k141_39_33 or k141_68_73

18. 3R  3 Hydroxyacyl CoANADP oxidoreductase, EC 1.1.1.36
   3-Oxotetradecanoyl-CoA + H+ + NADPH <-> (R)-3-hydroxytetradecanoyl-coa + NADP+  (cytosol)
   Genes: k141_32_34

19. R hydroxy acyl CoA thioesterase  C140
   (R)-3-hydroxytetradecanoyl-coa + H2O -> 3 Hydroxytetradecanoic acid + CoA + H+  (cytosol)

20. R 3 Hydroxyacid Acyl CoA Synthetase  C140
   3 Hydroxytetradecanoic acid + ATP + CoA -> (R)-3-hydroxytetradecanoyl-coa + AMP + Diphosphate  (cytosol)
   Genes: k141_39_33 or k141_68_73

21. R  Hydroxyacyl CoANADP oxidoreductase
   3 oxo 5Z tetradecenyl CoA + H+ + NADPH <-> 3 hydroxy 5Z tetradecenyl CoA + NADP+  (cytosol)
   Genes: k141_32_34

22. R hydroxy acyl CoA thioesterase  C141
   3 hydroxy 5Z tetradecenyl CoA + H2O -> 3 hydroxy 5Z tetradecenic acid + CoA + H+  (cytosol)

23. R 3 Hydroxyacid Acyl CoA Synthetase  C141
   3 hydroxy 5Z tetradecenic acid + ATP + CoA -> 3 hydroxy 5Z tetradecenyl CoA + AMP + Diphosphate  (cytosol)
   Genes: k141_39_33 or k141_68_73

24. R  Hydroxyacyl CoANADP oxidoreductase
   3 oxo 7Z tetradecenyl CoA + H+ + NADPH <-> (R)-3-hydroxy-cis-myristol-7-eoyl-CoA + NADP+  (cytosol)
   Genes: k141_32_34

25. R hydroxy acyl CoA thioesterase  C141
   (R)-3-hydroxy-cis-myristol-7-eoyl-CoA + H2O -> 3 hydroxy cis myristol 7 en + CoA + H+  (cytosol)

26. R 3 Hydroxyacid Acyl CoA Synthetase  C141
   3 hydroxy cis myristol 7 en + ATP + CoA -> (R)-3-hydroxy-cis-myristol-7-eoyl-CoA + AMP + Diphosphate  (cytosol)
   Genes: k141_39_33 or k141_68_73

27. R  Hydroxyacyl CoANADP oxidoreductase
   3 oxo 5Z 8Z tetradec dienyl CoA + H+ + NADPH <-> 3 hydroxy 5Z 8Z tetradecedienyl CoA + NADP+  (cytosol)
   Genes: k141_32_34

28. R hydroxy acyl CoA thioesterase  C142
   3 hydroxy 5Z 8Z tetradecedienyl CoA + H2O -> 3 hydroxy 5Z 8Z tetradecedienic acid + CoA + H+  (cytosol)

29. R 3 Hydroxyacid Acyl CoA Synthetase  C142
   3 hydroxy 5Z 8Z tetradecedienic acid + ATP + CoA -> 3 hydroxy 5Z 8Z tetradecedienyl CoA + AMP + Diphosphate  (cytosol)
   Genes: k141_39_33 or k141_68_73

30. 3R  3 Hydroxyacyl CoANADP oxidoreductase, EC 1.1.1.36
   3-Oxohexanoyl-CoA + H+ + NADPH <-> (R)-Hydroxyhexanoyl-CoA + NADP+  (cytosol)
   Genes: k141_32_34

31. R hydroxy acyl CoA thioesterase  C60
   (R)-Hydroxyhexanoyl-CoA + H2O -> 3 hydroxyhexanoic acid + CoA + H+  (cytosol)

32. R 3 Hydroxyacid Acyl CoA Synthetase  C60
   3 hydroxyhexanoic acid + ATP + CoA -> (R)-Hydroxyhexanoyl-CoA + AMP + Diphosphate  (cytosol)
   Genes: k141_39_33 or k141_68_73

33. 3R  3 Hydroxyacyl CoANADP oxidoreductase
   3 oxoheptanoyl CoA + H+ + NADPH <-> 3 Hydroxyheptanoyl CoA + NADP+  (cytosol)
   Genes: k141_32_34

34. R hydroxy acyl CoA thioesterase  C70
   3 Hydroxyheptanoyl CoA + H2O -> 3 hydroxyheptanoic acid + CoA + H+  (cytosol)

35. R 3 Hydroxyacid Acyl CoA Synthetase  C70
   3 hydroxyheptanoic acid + ATP + CoA -> 3 Hydroxyheptanoyl CoA + AMP + Diphosphate  (cytosol)
   Genes: k141_39_33 or k141_68_73

36. 3R  3 Hydroxyacyl CoANADP oxidoreductase
   3 Oxononanoyl CoA + H+ + NADPH <-> 3 Hydroxynonanoyl CoA + NADP+  (cytosol)
   Genes: k141_32_34

37. R hydroxy acyl CoA thioesterase  C90
   3 Hydroxynonanoyl CoA + H2O -> 3 hydroxynonanoic acid + CoA + H+  (cytosol)

38. R 3 Hydroxyacid Acyl CoA Synthetase  C90
   3 hydroxynonanoic acid + ATP + CoA -> 3 Hydroxynonanoyl CoA + AMP + Diphosphate  (cytosol)
   Genes: k141_39_33 or k141_68_73

39. R  Hydroxyacyl CoANADP oxidoreductase
   3 Oxophenyldecanoyl CoA + H+ + NADPH <-> 3 Hydroxyphenyldecanoyl CoA + NADP+  (cytosol)
   Genes: k141_32_34

40. R hydroxy phenyl acyl CoA thioesterase  Phenyl C100
   3 Hydroxyphenyldecanoyl CoA + H2O -> 3 Hydroxy 10 phenyldecanoic acid + CoA + H+  (cytosol)

41. R 3 Hydroxyacid Acyl CoA Synthetase  Phenyl C100
   3 Hydroxy 10 phenyldecanoic acid + ATP + CoA -> 3 Hydroxyphenyldecanoyl CoA + AMP + Diphosphate  (cytosol)
   Genes: k141_68_73

42. R  Hydroxyacyl CoANADP oxidoreductase
   3 Oxophenylbutanoyl CoA + H+ + NADPH <-> 3 Hydroxyphenylbutanoyl CoA + NADP+  (cytosol)
   Genes: k141_32_34

43. R hydroxy phenyl acyl CoA thioesterase  Phenyl C40
   3 Hydroxyphenylbutanoyl CoA + H2O -> 3 Hydroxyphenylbutanoic acid + CoA + H+  (cytosol)

44. R 3 Hydroxyacid Acyl CoA Synthetase  Phenyl C40
   3 Hydroxyphenylbutanoic acid + ATP + CoA -> 3 Hydroxyphenylbutanoyl CoA + AMP + Diphosphate  (cytosol)
   Genes: k141_68_73

45. R  Hydroxyacyl CoANADP oxidoreductase
   3 Oxophenylpentanoyl CoA + H+ + NADPH <-> 3 Hydroxyphenylpentanoyl CoA + NADP+  (cytosol)
   Genes: k141_32_34

46. R hydroxy phenyl acyl CoA thioesterase  Phenyl C50
   3 Hydroxyphenylpentanoyl CoA + H2O -> 3 Hydroxy 5 phenylpentanoic acic + CoA + H+  (cytosol)

47. R 3 Hydroxyacid Acyl CoA Synthetase  Phenyl C50
   3 Hydroxy 5 phenylpentanoic acic + ATP + CoA -> 3 Hydroxyphenylpentanoyl CoA + AMP + Diphosphate  (cytosol)
   Genes: k141_68_73

48. R  Hydroxyacyl CoANADP oxidoreductase
   3 Oxophenylhexanoyl CoA + H+ + NADPH <-> 3 Hydroxyphenylhexanoyl CoA + NADP+  (cytosol)
   Genes: k141_32_34

49. R hydroxy phenyl acyl CoA thioesterase  Phenyl C60
   3 Hydroxyphenylhexanoyl CoA + H2O -> 3 Hydroxy 6 phenylhexanoic acid + CoA + H+  (cytosol)

50. R 3 Hydroxyacid Acyl CoA Synthetase  Phenyl C60
   3 Hydroxy 6 phenylhexanoic acid + ATP + CoA -> 3 Hydroxyphenylhexanoyl CoA + AMP + Diphosphate  (cytosol)
   Genes: k141_68_73

51. R  Hydroxyacyl CoANADP oxidoreductase
   3 Oxophenylheptanoyl CoA + H+ + NADPH <-> 3 Hydroxyphenylheptanoyl CoA + NADP+  (cytosol)
   Genes: k141_32_34

52. R hydroxy phenyl acyl CoA thioesterase  Phenyl C70
   3 Hydroxyphenylheptanoyl CoA + H2O -> 3 Hydroxy 7 phenylheptanoic acid + CoA + H+  (cytosol)

53. R 3 Hydroxyacid Acyl CoA Synthetase  Phenyl C70
   3 Hydroxy 7 phenylheptanoic acid + ATP + CoA -> 3 Hydroxyphenylheptanoyl CoA + AMP + Diphosphate  (cytosol)
   Genes: k141_68_73

54. R  Hydroxyacyl CoANADP oxidoreductase
   3 Oxophenyloctanoyl CoA + H+ + NADPH <-> 3 Hydroxyphenyloctanoyl CoA + NADP+  (cytosol)
   Genes: k141_32_34

55. R hydroxy phenyl acyl CoA thioesterase  Phenyl C80
   3 Hydroxyphenyloctanoyl CoA + H2O -> 3 Hydroxy 8 phenyloctanoic acid + CoA + H+  (cytosol)

56. R 3 Hydroxyacid Acyl CoA Synthetase  Phenyl C80
   3 Hydroxy 8 phenyloctanoic acid + ATP + CoA -> 3 Hydroxyphenyloctanoyl CoA + AMP + Diphosphate  (cytosol)
   Genes: k141_68_73

57. R  Hydroxyacyl CoANADP oxidoreductase
   3 Oxophenylnonanoyl CoA + H+ + NADPH <-> 3 Hydroxyphenylnonanoyl CoA + NADP+  (cytosol)
   Genes: k141_32_34

58. R hydroxy phenyl acyl CoA thioesterase  Phenyl C90
   3 Hydroxyphenylnonanoyl CoA + H2O -> 3 Hydroxy 9 phenylnonanoic acid + CoA + H+  (cytosol)

59. R 3 Hydroxyacid Acyl CoA Synthetase  Phenyl C90
   3 Hydroxy 9 phenylnonanoic acid + ATP + CoA -> 3 Hydroxyphenylnonanoyl CoA + AMP + Diphosphate  (cytosol)
   Genes: k141_68_73

60. R  Hydroxyacyl CoANADP oxidoreductase
   3 Oxo 6 acetylthiohexanoyl CoA + H+ + NADPH <-> 3 Hydroxy 6 acetylthiohexanoyl CoA + NADP+  (cytosol)
   Genes: k141_32_34

61. R hydroxy acetylthio acyl CoA thioesterase  Acetylthio C60
   3 Hydroxy 6 acetylthiohexanoyl CoA + H2O -> 3 Hydroxy 6acetylthiohexanoic acid + CoA + H+  (cytosol)

62. R 3 Hydroxyacid Acyl CoA Synthetase  Acetylthio C60
   3 Hydroxy 6acetylthiohexanoic acid + ATP + CoA -> 3 Hydroxy 6 acetylthiohexanoyl CoA + AMP + Diphosphate  (cytosol)
   Genes: k141_68_73

63. R 3 Hydroxyacid Acyl CoA Synthetase  C101
   3 Hydroxy 4Z decenic acid + ATP + CoA -> 3 Hydroxy 4Z decenoyl CoA + AMP + Diphosphate  (cytosol)
   Genes: k141_39_33 or k141_68_73

64. R hydroxy phenyl acyl CoA thioesterase  C101
   3 Hydroxy 4Z decenoyl CoA + H2O -> 3 Hydroxy 4Z decenic acid + CoA + H+  (cytosol)

65. R 3 Hydroxyacid Acyl CoA Synthetase  C160
   3 Hydroxyhexadecanoic acid + ATP + CoA -> 3 Hydroxyhexadecanoyl CoA + AMP + Diphosphate  (cytosol)
   Genes: k141_39_33 or k141_68_73

66. R hydroxy acyl CoA thioesterase  C160
   3 Hydroxyhexadecanoyl CoA + H2O -> 3 Hydroxyhexadecanoic acid + CoA + H+  (cytosol)

67. R 3 Hydroxyacid Acyl CoA Synthetase  C50
   3 Hydroxypentanoic acid + ATP + CoA -> 3 Hydroxpypentoyl CoA + AMP + Diphosphate  (cytosol)
   Genes: k141_39_33 or k141_68_73

68. R hydroxy acyl CoA thioesterase  C50
   3 Hydroxpypentoyl CoA + H2O -> 3 Hydroxypentanoic acid + CoA + H+  (cytosol)

69. R 3 Hydroxyacid Acyl CoA Synthetase  Acetylthio C40
   3 Hydroxy 4 acetylthiobutanoic acid + ATP + CoA -> 3 Hydroxy 4 acetylthiobutanyl CoA + AMP + Diphosphate  (cytosol)
   Genes: k141_68_73

70. R hydroxy acetylthio acyl CoA thioesterase  Acetylthio C40
   3 Hydroxy 4 acetylthiobutanyl CoA + H2O -> 3 Hydroxy 4 acetylthiobutanoic acid + CoA + H+  (cytosol)

Genes: k141_39_33, k141_68_73, k141_32_34